One subsystem of RA4 (SystemsBioinformatics/pub-data), a genome-scale metabolic model of Pseudomonas putida KT2440: 4 reactions and 2 genes.

1. R09305, EC 4.-.-.-
   7,9,12-Octaketide intermediate 3 <-> H2O + Octaketide bicyclic intermediate  (system)
   Genes: PP_2678

2. R09306, EC 1.1.1.-
   NADPH + H+ + Octaketide bicyclic intermediate <-> NADP+ + (S)-Chiral alcohol  (system)
   Genes: PP_0302

3. R09307
   (S)-Chiral alcohol <-> (S)-Hemiketal  (system)
   Genes: PP_0302

4. R09308, EC 4.2.1.-
   (S)-Hemiketal <-> H2O + (S)-DNPA  (system)
   Genes: PP_0302

Subsystem: Biosynthesis of type II polyketide products